LPL_RA5 (Devlin-Moyer/macaw): Ubiquinone and other terpenoid-quinone biosynthesis
Organism: Lactiplantibacillus plantarum WCFS1
9 reactions and 13 genes.

- 2-Oxoglutarate + L-Tyrosine <=> L-Glutamate + 3-(4-Hydroxyphenyl)pyruvate in the system. L-tyrosine:2-oxoglutarate aminotransferase (EC 2.6.1.1, 2.6.1.5, 2.6.1.9, 2.6.1.57), encoded by lp_1739 or lp_1410 or lp_2551.
- 3-Octaprenyl-4-hydroxybenzoate <=> CO2 + 2-Octaprenylphenol in the system. 3-octaprenyl-4-hydroxybenzoate carboxy-lyase (EC 4.1.1.98), encoded by lp_2945 or lp_0271.
- S-Adenosyl-L-methionine + 2-Octaprenyl-6-methoxy-1,4-benzoquinone <=> S-Adenosyl-L-homocysteine + 2-Octaprenyl-3-methyl-6-methoxy-1,4-benzoquinone in the system. R04990 (EC 2.1.1.201), encoded by lp_3431.
- S-Adenosyl-L-methionine + 2-Demethylmenaquinone <=> S-Adenosyl-L-homocysteine + Menaquinone in the system. S-adenosyl-L-methione:demethylmenaquinone methyltransferase (EC 2.1.1.163), encoded by lp_3431.
- S-Adenosyl-L-methionine + 2-Phytyl-1,4-naphthoquinone <=> S-Adenosyl-L-homocysteine + Phylloquinone in the system. rxn04674 (EC 2.1.1.163), encoded by lp_3431.
- NADH + H+ + Phylloquinone <=> NAD+ + Phylloquinol in the system. NADH:phylloquinone oxidoreductase (EC 1.6.5.2), encoded by lp_3236 or lp_3239 or lp_3343.
- NADH + H+ + Menaquinone <=> NAD+ + Menaquinol in the system. NADH:menaquinone oxidoreductase (EC 1.6.5.2), encoded by lp_3236 or lp_3239 or lp_3343.
- 1,4-Dihydroxy-2-naphthoate + all-trans-Octaprenyl diphosphate <=> CO2 + Diphosphate + 2-Demethylmenaquinone in the system. all-trans-polyprenyl diphosphate:1,4-dihydroxy-2-naphthoate polyprenyltransferase (EC 2.5.1.74), encoded by lp_1135 or lp_1715 or lp_1546.
- H2O + 6-Amino-6-deoxyfutalosine <=> Adenine + Dehypoxanthine futalosine in the system. 6-amino-6-deoxyfutalosine ribohydrolase (EC 3.2.2.30), encoded by lp_2181.